Model_iJB785 (Doeme/ISB18): Amino acid metabolism: Phenylalanine, Tyrosine, Tryptophan biosynthesis
Organism: Synechococcus elongatus PCC 7942 = FACHB-805
20 reactions and 19 genes.

reaction | equation | compartment | EC | gene rule | PMID
Tyrosine transaminase | L-Tyrosine + 2-Oxoglutarate <-> L-Glutamate + 3-(4-Hydroxyphenyl)pyruvate | cytosol | 2.6.1.1, 2.6.1.5, 2.6.1.57 | Synpcc7942_2545 | -
Phenylalanine transaminase | L-Phenylalanine + 2-Oxoglutarate <-> Phenylpyruvate + L-Glutamate | cytosol | 2.6.1.1, 2.6.1.5, 2.6.1.57 | Synpcc7942_1030 | -
3-deoxy-D-arabino-heptulosonate 7-phosphate synthetase | Phosphoenolpyruvate + H2O + D-Erythrose 4-phosphate -> Orthophosphate + 2-Dehydro-3-deoxy-D-arabino-heptonate 7-phosphate | cytosol | 2.5.1.54 | Synpcc7942_2501 | -
3-dehydroquinate synthase | 2-Dehydro-3-deoxy-D-arabino-heptonate 7-phosphate -> Orthophosphate + 3-Dehydroquinate | cytosol | 4.2.3.4 | Synpcc7942_0525 | -
3-dehydroquinate dehydratase, irreversible | 3-Dehydroquinate <-> H2O + 3-Dehydroshikimate | cytosol | 4.2.1.10 | Synpcc7942_0915 | -
Shikimate dehydrogenase | H+ + 3-Dehydroshikimate + NADPH <-> NADP+ + Shikimate | cytosol | 1.1.1.25, 1.1.1.282 | Synpcc7942_2467 | -
Shikimate kinase | ATP + Shikimate -> ADP + H+ + Shikimate 3-phosphate | cytosol | 2.7.1.71 | Synpcc7942_0894 | -
3-phosphoshikimate 1-carboxyvinyltransferase | Phosphoenolpyruvate + Shikimate 3-phosphate <-> Orthophosphate + 5-O-(1-Carboxyvinyl)-3-phosphoshikimate | cytosol | 2.5.1.19 | Synpcc7942_0232 | -
Chorismate synthase | 5-O-(1-Carboxyvinyl)-3-phosphoshikimate -> Orthophosphate + Chorismate | cytosol | 4.2.3.5 | Synpcc7942_0212 | -
Anthranilate synthase | L-Glutamine + Chorismate -> Anthranilate + Pyruvate + H+ + L-Glutamate | cytosol | 4.1.3.27 | Synpcc7942_0400 and Synpcc7942_1003 | -
Anthranilate phosphoribosyltransferase | Anthranilate + 5-Phospho-alpha-D-ribose 1-diphosphate -> Diphosphate + N-(5-Phospho-D-ribosyl)anthranilate | cytosol | 2.4.2.18 | Synpcc7942_2123 | -
Phosphoribosylanthranilate isomerase (irreversible) | N-(5-Phospho-D-ribosyl)anthranilate -> 1-(2-Carboxyphenylamino)-1-deoxy-D-ribulose 5-phosphate | cytosol | 5.3.1.24 | Synpcc7942_0408 | -
Indole-3-glycerol-phosphate synthase | 1-(2-Carboxyphenylamino)-1-deoxy-D-ribulose 5-phosphate + H+ -> CO2 + H2O + Indoleglycerol phosphate | cytosol | 4.1.1.48 | Synpcc7942_1197 | -
Tryptophan synthase (indoleglycerol phosphate) | L-Serine + Indoleglycerol phosphate -> H2O + D-Glyceraldehyde 3-phosphate + L-Tryptophan | cytosol | 4.2.1.20 | Synpcc7942_0411 and Synpcc7942_2143 | -
Tryptophan synthase (indoleglycerol phosphate) | Indoleglycerol phosphate -> D-Glyceraldehyde 3-phosphate + Indole | cytosol | 4.1.2.8, 4.2.1.20 | Synpcc7942_0411 and Synpcc7942_2143 | -
Tryptophan synthase (indole) | L-Serine + Indole -> H2O + L-Tryptophan | cytosol | 4.2.1.122, 4.2.1.20 | Synpcc7942_0411 and Synpcc7942_2143 | -
Chorismate mutase | Chorismate <-> Prephenate | cytosol | 5.4.99.5 | Synpcc7942_1915 | -
Prephenate dehydrogenase | NAD+ + Prephenate -> CO2 + NADH + 3-(4-Hydroxyphenyl)pyruvate | cytosol | 1.3.1.12 | Synpcc7942_0660 | -
Prephenate dehydratase | H+ + Prephenate -> Phenylpyruvate + CO2 + H2O | cytosol | 4.2.1.51, 4.2.1.91 | Synpcc7942_0881 | -
Anthranilate synthase | Chorismate + ammonium ion -> Anthranilate + Pyruvate + H2O + H+ | cytosol | 4.1.3.27 | Synpcc7942_0400 and Synpcc7942_1003 | -